Lactobacillus plantarum strain Nizo2259 (Tjmoutinho/Lactobacillus): Lysine biosynthesis
Organism: Lactiplantibacillus plantarum
7 reactions and 4 genes.
The model file names no subsystems; reactions are grouped by the subsystem or pathway that their identifiers have in BiGG, VMH, KEGG or MetaCyc, so a group may be only a fragment of its pathway.

1. N6-Acetyl-LL-2,6-diaminoheptanedioate amidohydrolase, EC 3.5.1.47
   H2O + N-acetyl-LL-2,6-diaminopimelate ⇌ Acetate + LL-2,6-Diaminopimelate  (cytosol)
   Genes: 1590_._234_._peg_._1122

2. LL-2,6-Diaminoheptanedioate 2-epimerase, EC 5.1.1.7
   LL-2,6-Diaminopimelate ⇌ meso-2,6-Diaminopimelate  (cytosol)
   Genes: 1590_._234_._peg_._738

3. meso-2,6-diaminoheptanedioate carboxy-lyase (L-lysine-forming), EC 4.1.1.20
   H+ + meso-2,6-Diaminopimelate ⇌ CO2 + L-Lysine  (cytosol)
   Genes: 1590_._234_._peg_._410

4. UDP-N-acetylmuramoyl-L-alanyl-D-glutamate:(L)-meso-2,6-diaminoheptanedioate gamma-ligase (ADP-forming), EC 6.3.2.13
   ATP + meso-2,6-Diaminopimelate + UDP-N-acetylmuramoyl-L-alanyl-D-glutamate → ADP + Phosphate + H+ + UDP-N-acetylmuramoyl-L-alanyl-D-gamma-glutamyl-meso-2-6-diaminopimelate  (cytosol)

5. UDP-N-acetylmuramoyl-L-alanyl-D-glutamyl-meso-2,6-diaminoheptanedioate:D-alanyl-D-alanine ligase(ADP-forming), EC 6.3.2.10, 6.3.2.15
   ATP + Ala-Ala + UDP-N-acetylmuramoyl-L-alanyl-D-gamma-glutamyl-meso-2-6-diaminopimelate → ADP + Phosphate + H+ + UDP-N-acetylmuramoyl-L-alanyl-D-glutamyl-6-carboxy-L-lysyl-D-alanyl- D-alanine  (cytosol)

6. rxn03012, EC 3.5.99.-
   L-2-Amino-6-oxopimelate → H2O + H+ + tetrahydrodipicolinate  (cytosol)

7. Acetyl-CoA:L-2,3,4,5-tetrahydrodipicolinate N2-acetyltransferase, EC 2.3.1.89
   H2O + Acetyl-CoA + tetrahydrodipicolinate ⇌ CoA + L-2-Acetamido-6-oxopimelate  (cytosol)
   Genes: 1590_._234_._peg_._1123

Genes: 1590_._234_._peg_._1123, 1590_._234_._peg_._738, 1590_._234_._peg_._1122, 1590_._234_._peg_._410